Pathway: Metabolic pathways - Thauera sp. GDN1 (part 6 of 8)
KEGG pathway thag01100
Organism: Thauera sp. GDN1 (Prokaryotes > Bacteria > Betaproteobacteria > Thauera)
Projected from a reference pathway through KEGG orthologs, so not all of it need apply to this organism.
Only part of this genome's gene assignments is listed here.

## Further reactions
  2-Aminomuconate semialdehyde <=> 2-Aminomuconate. 2-Aminomuconate semialdehyde + NAD+ + H2O <=> 2-Aminomuconate + H+ + NADH (R03889, EC 1.2.1.32). Catalysed by aminomuconate-semialdehyde/2-hydroxymuconate-6-semialdehyde dehydrogenase: xylG.
  CO2 <=> CO. CO + H2O + 2 Oxidized ferredoxin <=> CO2 + 2 Reduced ferredoxin + 2 H+ (R07157, EC 1.2.7.4). Catalysed by anaerobic carbon-monoxide dehydrogenase iron sulfur subunit: padI (CKCBHOJB_02536).
  5,10-Methylenetetrahydrofolate <=> 5-Methyltetrahydrofolate. 5-Methyltetrahydrofolate + NAD+ <=> 5,10-Methylenetetrahydrofolate + NADH + H+ (R07168, EC 1.5.1.54). Catalysed by methylenetetrahydrofolate reductase (NADH): metF_1 (CKCBHOJB_00429), metF_2 (CKCBHOJB_03453).
  Thiamin monophosphate <=> Thiamine. Thiamin monophosphate + H2O <=> Thiamine + Orthophosphate (R02135, EC 3.1.3.100). Catalysed by ribosome biogenesis GTPase / thiamine phosphate phosphatase: rsgA (CKCBHOJB_01638).
  UDP-N-acetyl-alpha-D-glucosamine <=> UDP-2-acetamido-2,6-dideoxy-beta-L-arabino-hexos-4-ulose. UDP-N-acetyl-alpha-D-glucosamine <=> UDP-2-acetamido-2,6-dideoxy-beta-L-arabino-hexos-4-ulose + H2O (R09697, EC 4.2.1.115). Catalysed by UDP-N-acetylglucosamine 4,6-dehydratase: pseB (CKCBHOJB_01688).
  L-Threonine <=> 2-Oxobutanoate. L-Threonine <=> 2-Oxobutanoate + Ammonia (R00996, EC 4.3.1.19). Catalysed by threonine dehydratase: ilvA.
  7,8-Dihydroneopterin 3'-triphosphate <=> 6-Pyruvoyltetrahydropterin. 7,8-Dihydroneopterin 3'-triphosphate <=> 6-Pyruvoyltetrahydropterin + Triphosphate (R04286, EC 4.2.3.12). Catalysed by 6-pyruvoyltetrahydropterin/6-carboxytetrahydropterin synthase: CKCBHOJB_01505.
  Ammonia <=> L-Glutamine. ATP + L-Glutamate + Ammonia <=> ADP + Orthophosphate + L-Glutamine (R00253, EC 6.3.1.2). Catalysed by glutamine synthetase: CKCBHOJB_00554.
  (2R)-3-Sulfolactate <=> 3-Sulfopyruvate. (2R)-3-Sulfolactate + NAD+ <=> 3-Sulfopyruvate + NADH + H+ (R07136, EC 1.1.1.37). Catalysed by malate dehydrogenase: mdh.
  D-Glyceraldehyde <=> D-Glycerate. D-Glyceraldehyde + H2O + Oxidized ferredoxin <=> D-Glycerate + H+ + Reduced ferredoxin (R08571, EC 1.2.7.5). Catalysed by aldehyde:ferredoxin oxidoreductase: ydhV (CKCBHOJB_02535).
  Sedoheptulose 7-phosphate <=> D-glycero-beta-D-manno-Heptose 7-phosphate (R05645, EC 5.3.1.28). Catalysed by D-sedoheptulose 7-phosphate isomerase: gmhA.
  D-glycero-beta-D-manno-Heptose 1,7-bisphosphate <=> D-glycero-beta-D-manno-Heptose 1-phosphate. D-glycero-beta-D-manno-Heptose 1,7-bisphosphate + H2O <=> D-glycero-beta-D-manno-Heptose 1-phosphate + Orthophosphate (R05647, EC 3.1.3.82). Catalysed by D-glycero-D-manno-heptose 1,7-bisphosphate phosphatase: CKCBHOJB_00601.
  Propanoyl-CoA <=> Propenoyl-CoA. Electron-transferring flavoprotein + Propanoyl-CoA <=> Reduced electron-transferring flavoprotein + Propenoyl-CoA (R04432, EC 1.3.8.1). Catalysed by butyryl-CoA dehydrogenase: mmgC_2.
  3-Oxopropanoate <=> Acetyl-CoA. 3-Oxopropanoate + CoA + NAD+ <=> Acetyl-CoA + CO2 + NADH + H+ (R00705, EC 1.2.1.18, 1.2.1.27). Catalysed by malonate-semialdehyde dehydrogenase (acetylating) / methylmalonate-semialdehyde dehydrogenase: bauC (CKCBHOJB_03198).
  3-Oxopropanoate <=> Acetyl-CoA. 3-Oxopropanoate + CoA + NADP+ <=> Acetyl-CoA + CO2 + NADPH + H+ (R00706, EC 1.2.1.18). Catalysed by malonate-semialdehyde dehydrogenase (acetylating) / methylmalonate-semialdehyde dehydrogenase: bauC.
  O-Phospho-L-homoserine <=> L-Threonine. O-Phospho-L-homoserine + H2O <=> L-Threonine + Orthophosphate (R01466, EC 4.2.3.1). Catalysed by threonine synthase: thrC (CKCBHOJB_02132).
  1-Dephospho-KDO2-lipid A <=> 1-PEtN-KDO2-lipid A. Phosphatidylethanolamine + 1-Dephospho-KDO2-lipid A <=> Diacylglycerol + 1-PEtN-KDO2-lipid A (R12202, EC 2.7.8.43). Catalysed by lipid A ethanolaminephosphotransferase: eptA (CKCBHOJB_02754).
  8-Amino-7-(carboxyamino)nonanoate <=> Dethiobiotin. 8-Amino-7-(carboxyamino)nonanoate + ATP <=> Dethiobiotin + ADP + Orthophosphate (R12934, EC 6.3.3.3). Catalysed by dethiobiotin synthetase: bioD1.
  CDP-4-dehydro-6-deoxy-D-glucose <=> CDP-4-dehydro-3,6-dideoxy-D-glucose. CDP-4-dehydro-3,6-dideoxy-D-glucose + NAD+ + H2O <=> CDP-4-dehydro-6-deoxy-D-glucose + NADH + H+ (R03391, EC 1.17.1.1). Catalysed by CDP-4-dehydro-6-deoxyglucose reductase, E3: ascD (CKCBHOJB_00476).
  CDP-4-dehydro-6-deoxy-D-glucose <=> CDP-4-dehydro-3,6-dideoxy-D-glucose. CDP-4-dehydro-3,6-dideoxy-D-glucose + NADP+ + H2O <=> CDP-4-dehydro-6-deoxy-D-glucose + NADPH + H+ (R03392, EC 1.17.1.1). Catalysed by CDP-4-dehydro-6-deoxyglucose reductase, E3: ascD.
  Decaprenol phosphate + UDP-N-acetyl-D-glucosamine <=> GlcNAc-pyrophosphoryldecaprenol. UDP-N-acetyl-D-glucosamine + Decaprenol phosphate <=> UMP + GlcNAc-pyrophosphoryldecaprenol (R12075, EC 2.7.8.35). Catalysed by UDP-GlcNAc:undecaprenyl-phosphate/decaprenyl-phosphate GlcNAc-1-phosphate transferase: wecA_1 (CKCBHOJB_01674).
  1D-myo-Inositol 3-phosphate <=> myo-Inositol. 1D-myo-Inositol 3-phosphate + H2O <=> myo-Inositol + Orthophosphate (R01187, EC 3.1.3.25). Catalysed by myo-inositol-1(or 4)-monophosphatase: suhB_1 (CKCBHOJB_01101), suhB_2 (CKCBHOJB_02000).
  (S)-Malate <=> Pyruvate + CO2. (S)-Malate + NADP+ <=> Pyruvate + CO2 + NADPH + H+ (R00216, EC 1.1.1.40). Catalysed by malate dehydrogenase (oxaloacetate-decarboxylating)(NADP+): maeB_1 (CKCBHOJB_00699), maeB_2 (CKCBHOJB_01176).
  UDP-alpha-D-galactose <=> UDP-glucose. UDP-glucose <=> UDP-alpha-D-galactose (R00291, EC 5.1.3.2). Catalysed by UDP-glucose 4-epimerase: galE (CKCBHOJB_00946).
  1-Acyl-sn-glycerol 3-phosphate <=> Phosphatidate. Phosphatidate + CoA <=> 1-Acyl-sn-glycerol 3-phosphate + Acyl-CoA (R02241, EC 2.3.1.51). Catalysed by 1-acyl-sn-glycerol-3-phosphate acyltransferase: plsC (CKCBHOJB_00602), CKCBHOJB_00743.
  Succinate semialdehyde <=> Succinate. Succinate semialdehyde + NAD+ + H2O <=> Succinate + NADH + H+ (R00713, EC 1.2.1.16). Catalysed by succinate-semialdehyde dehydrogenase / glutarate-semialdehyde dehydrogenase: davD, araE.
  Succinate semialdehyde <=> Succinate. Succinate semialdehyde + NADP+ + H2O <=> Succinate + NADPH + H+ (R00714, EC 1.2.1.16, 1.2.1.79). Catalysed by succinate-semialdehyde dehydrogenase / glutarate-semialdehyde dehydrogenase: davD, araE.
  Prephenate <=> L-Arogenate. Oxaloacetate + L-Arogenate <=> L-Aspartate + Prephenate (R01731, EC 2.6.1.57). Catalysed by aromatic-amino-acid transaminase: tyrB.
  Siroheme <=> 12,18-Didecarboxysiroheme. Siroheme <=> 12,18-Didecarboxysiroheme + 2 CO2 (R12000, EC 4.1.1.111). Catalysed by siroheme decarboxylase: CKCBHOJB_02167, CKCBHOJB_02168, CKCBHOJB_02169.
  L-Arogenate <=> L-Phenylalanine. L-Arogenate <=> L-Phenylalanine + H2O + CO2 (R00691, EC 4.2.1.51). Catalysed by chorismate mutase / prephenate dehydratase: pheA.
  Methanol <=> Formaldehyde. Methanol + 2 Ferricytochrome cL <=> Formaldehyde + 2 Ferrocytochrome cL + 2 H+ (R01146, EC 1.1.2.10). Catalysed by lanthanide-dependent methanol dehydrogenase: CKCBHOJB_02586.
  D-Glucose 1-phosphate <=> D-Glucose 6-phosphate (R08639, EC 5.4.2.2). Catalysed by phosphoglucomutase: pgm; phosphomannomutase / phosphoglucomutase: algC.
  UDP-N-acetyl-alpha-D-glucosamine <=> UDP-N-acetyl-D-mannosamine (R00420, EC 5.1.3.14). Catalysed by UDP-N-acetylglucosamine 2-epimerase (non-hydrolysing): wbpI (CKCBHOJB_00975).
  Hexadecanoic acid <=> Palmitoyl-CoA. ATP + Hexadecanoic acid + CoA <=> AMP + Palmitoyl-CoA + Diphosphate (R01280, EC 6.2.1.3). Catalysed by long-chain-fatty-acid---CoA ligase: CKCBHOJB_00887, fadD (CKCBHOJB_01273), CKCBHOJB_02666.
  Ubiquinone + NADH + H+ => Ubiquinol + NAD+. Ubiquinone + NADH + H+ + 4 H+ <=> Ubiquinol + NAD+ + 4 H+ (R11945, EC 7.1.1.2). Catalysed by NADH-quinone oxidoreductase subunit A: ndhC (CKCBHOJB_01432); NADH-quinone oxidoreductase subunit B: nuoB (CKCBHOJB_01433); NADH-quinone oxidoreductase subunit C: nqo5 (CKCBHOJB_01434); NADH-quinone oxidoreductase subunit D: nuoD (CKCBHOJB_01435); NADH-quinone oxidoreductase subunit E: nqo2 (CKCBHOJB_01436); NADH-quinone oxidoreductase subunit F: nuoF_1 (CKCBHOJB_01437); NADH-quinone oxidoreductase subunit G: nqo3 (CKCBHOJB_01438); NADH-quinone oxidoreductase subunit H: nuoH (CKCBHOJB_01439); NADH-quinone oxidoreductase subunit I: nuoI_2 (CKCBHOJB_01440); NADH-quinone oxidoreductase subunit J: nuoJ (CKCBHOJB_01441); NADH-quinone oxidoreductase subunit K: CKCBHOJB_01442; NADH-quinone oxidoreductase subunit L: nuoL (CKCBHOJB_01443); NADH-quinone oxidoreductase subunit M: nuoM (CKCBHOJB_01444); NADH-quinone oxidoreductase subunit N: nuoN (CKCBHOJB_01445).
  D-Ribose 5-phosphate <=> 5-Phospho-alpha-D-ribose 1-diphosphate. ATP + D-Ribose 5-phosphate <=> AMP + 5-Phospho-alpha-D-ribose 1-diphosphate (R01049, EC 2.7.6.1). Catalysed by ribose-phosphate pyrophosphokinase: prs_1 (CKCBHOJB_00567), prs_2 (CKCBHOJB_03016), prs_3 (CKCBHOJB_03358).
  Thiosulfate <=> Sulfate. Thiosulfate + 5 H2O + 8 Ferricytochrome c <=> 2 Sulfate + 8 Ferrocytochrome c + 10 H+ (R10151). Catalysed by L-cysteine S-thiosulfotransferase: soxA_2 (CKCBHOJB_02865); L-cysteine S-thiosulfotransferase: CKCBHOJB_02864; S-sulfosulfanyl-L-cysteine sulfohydrolase: mggB (CKCBHOJB_02863); sulfane dehydrogenase subunit SoxC: yedY (CKCBHOJB_02869); S-disulfanyl-L-cysteine oxidoreductase SoxD: CKCBHOJB_02868.
  Hydrogen sulfide <=> Sulfur. Hydrogen sulfide + 2 Ferricytochrome c <=> Sulfur + 2 Ferrocytochrome c + 2 H+ (R09499, EC 1.8.2.3). Catalysed by sulfide dehydrogenase [flavocytochrome c] flavoprotein chain: fccB (CKCBHOJB_02872); cytochrome subunit of sulfide dehydrogenase: fccA (CKCBHOJB_02871).
  2-Oxoadipate <=> Glutaryl-CoA. 2-Oxoadipate + CoA + NAD+ <=> Glutaryl-CoA + CO2 + NADH + H+ (R01933, EC 1.2.1.-). Catalysed by dihydrolipoyl dehydrogenase: lpdA_1, lpd, lpdA_2; 2-oxoglutarate dehydrogenase E2 component (dihydrolipoamide succinyltransferase): sucB.
  Malonyl-[acyl-carrier protein] + Hexadecanoyl-[acp] <=> 3-Oxostearoyl-[acp]. Hexadecanoyl-[acp] + Malonyl-[acyl-carrier protein] <=> 3-Oxostearoyl-[acp] + Acyl-carrier protein + CO2 (R07762, EC 2.3.1.179). Catalysed by 3-oxoacyl-[acyl-carrier-protein] synthase II: fabF.
  3-Oxostearoyl-[acp] <=> (3R)-3-Hydroxyoctadecanoyl-[acyl-carrier protein]. 3-Oxostearoyl-[acp] + NADPH + H+ <=> (3R)-3-Hydroxyoctadecanoyl-[acyl-carrier protein] + NADP+ (R07763, EC 1.1.1.100). Catalysed by 3-oxoacyl-[acyl-carrier protein] reductase: fabG_1, fabG_4.
  (3R)-3-Hydroxyoctadecanoyl-[acyl-carrier protein] <=> (2E)-Octadecenoyl-[acp]. (3R)-3-Hydroxyoctadecanoyl-[acyl-carrier protein] <=> (2E)-Octadecenoyl-[acp] + H2O (R07764, EC 2.3.1.-, 4.2.1.-). Catalysed by 3-hydroxyacyl-[acyl-carrier-protein] dehydratase: fabZ.
  (2E)-Octadecenoyl-[acp] <=> Octadecanoyl-[acyl-carrier protein]. (2E)-Octadecenoyl-[acp] + NADH + H+ <=> Octadecanoyl-[acyl-carrier protein] + NAD+ (R07765, EC 1.3.1.9). Catalysed by enoyl-[acyl-carrier protein] reductase I: fabI_1, fabI_2.
  Octanoic acid <=> [Lipoyl-carrier protein E2]-N6-octanoyl-L-lysine. ATP + Octanoic acid + Lipoyl-carrier protein E2 <=> [Lipoyl-carrier protein E2]-N6-octanoyl-L-lysine + AMP + Diphosphate (R12429, EC 6.3.1.20). Catalysed by lipoate---protein ligase: lipM (CKCBHOJB_00338).
  Retinol <=> Retinal. Retinol + NAD+ <=> Retinal + NADH + H+ (R02124, EC 1.1.1.1). Catalysed by S-(hydroxymethyl)glutathione dehydrogenase / alcohol dehydrogenase: frmA (CKCBHOJB_01836); alcohol dehydrogenase, propanol-preferring: adhA (CKCBHOJB_01987).
  CoA <=> Acyl-carrier protein. CoA + Apo-[acyl-carrier protein] <=> Adenosine 3',5'-bisphosphate + Acyl-carrier protein (R01625, EC 2.7.8.7). Catalysed by holo-[acyl-carrier protein] synthase: acpS (CKCBHOJB_01871).
  Acyl-carrier protein <=> Pantetheine 4'-phosphate. Acyl-carrier protein + H2O <=> Pantetheine 4'-phosphate + Apo-[acyl-carrier protein] (R01623, EC 3.1.4.14). Catalysed by acyl carrier protein phosphodiesterase: acpH (CKCBHOJB_01606).
  Acetyl-CoA <=> Malonyl-CoA. Malonyl-CoA <=> Acetyl-CoA + CO2 (R00233, EC 4.1.1.9). Catalysed by malonyl-CoA decarboxylase: CKCBHOJB_00841.
  Acetyl-CoA <=> Malonyl-CoA. Malonyl-CoA + Pyruvate <=> Acetyl-CoA + Oxaloacetate (R00353, EC 2.1.3.1). Catalysed by methylmalonyl-CoA carboxyltransferase 5S subunit: CKCBHOJB_01245; methylmalonyl-CoA carboxyltransferase 12S subunit: CKCBHOJB_01243, CKCBHOJB_01244.
  Acetoacetyl-CoA <=> Acetoacetate. ATP + Acetoacetate + CoA <=> AMP + Diphosphate + Acetoacetyl-CoA (R01357, EC 6.2.1.16). Catalysed by acetoacetyl-CoA synthetase: acsA_1 (CKCBHOJB_01352).
  Acetoacetyl-CoA <=> (S)-3-Hydroxybutanoyl-CoA. (S)-3-Hydroxybutanoyl-CoA + NADP+ <=> Acetoacetyl-CoA + NADPH + H+ (R01976, EC 1.1.1.157). Catalysed by 3-hydroxybutyryl-CoA dehydrogenase: paaH, hbd.
  (S)-3-Hydroxybutanoyl-CoA <=> (R)-3-Hydroxybutanoyl-CoA (R03276, EC 5.1.2.3). Catalysed by 3-hydroxyacyl-CoA dehydrogenase / enoyl-CoA hydratase / 3-hydroxybutyryl-CoA epimerase: fadJ_1, fadJ_2.
  (R)-3-Hydroxybutanoyl-CoA <=> Poly-beta-hydroxybutyrate. n (R)-3-Hydroxybutanoyl-CoA <=> Poly-beta-hydroxybutyrate + n CoA (R04254, EC 2.3.1.304). Catalysed by poly[(R)-3-hydroxyalkanoate] polymerase subunit PhaC: phaC_1 (CKCBHOJB_00202), phaC_2 (CKCBHOJB_01255), phaC_3 (CKCBHOJB_02992), phaC_4 (CKCBHOJB_03209).
  Propanoyl-CoA <=> Propanoyl phosphate. Propanoyl-CoA + Orthophosphate <=> Propanoyl phosphate + CoA (R00921, EC 2.3.1.8). Catalysed by phosphate acetyltransferase: pta.
  Propanoyl-CoA <=> 2-Methylacetoacetyl-CoA. Propanoyl-CoA + Acetyl-CoA <=> CoA + 2-Methylacetoacetyl-CoA (R00927, EC 2.3.1.16). Catalysed by acetyl-CoA acyltransferase: fadA_2, fadA5, fadA_3.
  Propanoyl-CoA <=> (S)-Methylmalonyl-CoA. (S)-Methylmalonyl-CoA + Pyruvate <=> Propanoyl-CoA + Oxaloacetate (R00930, EC 2.1.3.1). Catalysed by methylmalonyl-CoA carboxyltransferase 5S subunit: CKCBHOJB_01245.
  2,5-Dichloro-4-oxohex-2-enedioate <=> 2,5-Dichloro-carboxymethylenebut-2-en-4-olide. 2,5-Dichloro-carboxymethylenebut-2-en-4-olide + H2O <=> 2,5-Dichloro-4-oxohex-2-enedioate (R06835, EC 3.1.1.45). Catalysed by carboxymethylenebutenolidase: clcD (CKCBHOJB_03168).
  L-Glutamate <=> L-Glutamine. L-Glutamine + H2O <=> L-Glutamate + Ammonia (R00256, EC 6.3.5.5). Catalysed by carbamoyl-phosphate synthase large subunit: carB, CKCBHOJB_01677; carbamoyl-phosphate synthase small subunit: carA.
  L-Glutamate <=> D-Glutamate (R00260, EC 5.1.1.3). Catalysed by glutamate racemase: murI (CKCBHOJB_02893).
  2-Oxoglutarate <=> L-Glutamate. 2 L-Glutamate + NADP+ <=> L-Glutamine + 2-Oxoglutarate + NADPH + H+ (R00114, EC 1.4.1.13). Catalysed by glutamate synthase (NADPH) large chain: gltB; glutamate synthase (NADPH) small chain: gltD.
  L-Glutamate <=> (S)-1-Pyrroline-5-carboxylate. (S)-1-Pyrroline-5-carboxylate + NAD+ + 2 H2O <=> L-Glutamate + NADH + H+ (R00707, EC 1.2.1.88). Catalysed by RHH-type transcriptional regulator, proline utilization regulon repressor / proline dehydrogenase / delta 1-pyrroline-5-carboxylate dehydrogenase: putA.
  2-Oxoglutarate <=> L-Glutamate. L-Glutamate + NAD+ + H2O <=> 2-Oxoglutarate + Ammonia + NADH + H+ (R00243, EC 1.4.1.2, 1.4.1.3). Catalysed by glutamate dehydrogenase (NAD(P)+): gdhA_1; glutamate dehydrogenase: gdh (CKCBHOJB_01354).
  Glyoxylate <=> 2-Hydroxy-3-oxopropanoate. 2 Glyoxylate <=> 2-Hydroxy-3-oxopropanoate + CO2 (R00013, EC 4.1.1.47). Catalysed by tartronate-semialdehyde synthase: gcl (CKCBHOJB_02823).
  L-erythro-4-Hydroxyglutamate <=> L-1-Pyrroline-3-hydroxy-5-carboxylate. L-1-Pyrroline-3-hydroxy-5-carboxylate + NAD+ + 2 H2O <=> L-erythro-4-Hydroxyglutamate + NADH + H+ (R04444, EC 1.2.1.88). Catalysed by RHH-type transcriptional regulator, proline utilization regulon repressor / proline dehydrogenase / delta 1-pyrroline-5-carboxylate dehydrogenase: putA.
  L-erythro-4-Hydroxyglutamate <=> L-1-Pyrroline-3-hydroxy-5-carboxylate. L-1-Pyrroline-3-hydroxy-5-carboxylate + NADP+ + 2 H2O <=> L-erythro-4-Hydroxyglutamate + NADPH + H+ (R04445, EC 1.2.1.88). Catalysed by RHH-type transcriptional regulator, proline utilization regulon repressor / proline dehydrogenase / delta 1-pyrroline-5-carboxylate dehydrogenase: putA.
  L-erythro-4-Hydroxyglutamate <=> L-4-Hydroxyglutamate semialdehyde. L-erythro-4-Hydroxyglutamate + NADH + H+ <=> L-4-Hydroxyglutamate semialdehyde + NAD+ + H2O (R05051, EC 1.2.1.88). Catalysed by RHH-type transcriptional regulator, proline utilization regulon repressor / proline dehydrogenase / delta 1-pyrroline-5-carboxylate dehydrogenase: putA.
  (4R)-4-Hydroxy-2-oxoglutarate <=> L-erythro-4-Hydroxyglutamate. D-Aspartate + (4R)-4-Hydroxy-2-oxoglutarate <=> Oxaloacetate + L-erythro-4-Hydroxyglutamate (R05053, EC 2.6.1.21). Catalysed by D-alanine transaminase: dat (CKCBHOJB_00143).
  Glyoxylate <=> Glycolate. Glycolate + Acceptor <=> Glyoxylate + Reduced acceptor (R00476, EC 1.1.99.14). Catalysed by glycolate dehydrogenase FAD-linked subunit: CKCBHOJB_02504, CKCBHOJB_02658; glycolate dehydrogenase FAD-binding subunit: CKCBHOJB_02505, CKCBHOJB_02657; glycolate dehydrogenase iron-sulfur subunit: lutA_3, lutA_4.
  Hydroxypyruvate <=> 2-Hydroxy-3-oxopropanoate (R01394, EC 5.3.1.22). Catalysed by hydroxypyruvate isomerase: hyi (CKCBHOJB_02824).
  Glycine <=> L-Threonine. L-Threonine <=> Glycine + Acetaldehyde (R00751, EC 4.1.2.48). Catalysed by threonine aldolase: ltaE (CKCBHOJB_00363).
  Ammonia <=> Hydroxylamine. Ammonia + NAD+ + H2O <=> Hydroxylamine + NADH + H+ (R00143, EC 1.7.99.1). Catalysed by nitrite reductase (NO-forming) / hydroxylamine reductase: nirS_1, nirS_3.
  Acetate <=> Acetyl-CoA. ATP + Acetate + CoA <=> ADP + Acetyl-CoA + Orthophosphate (R00229, EC 6.2.1.13). Catalysed by acetate---CoA ligase (ADP-forming): pat_3 (CKCBHOJB_03306).
  Acetate <=> Acetyl adenylate. ATP + Acetate <=> Diphosphate + Acetyl adenylate (R00316, EC 6.2.1.1). Catalysed by acetyl-CoA synthetase: acsA_2, acsA_3.
  Acetyl adenylate <=> Acetyl-CoA. Acetyl adenylate + CoA <=> AMP + Acetyl-CoA (R00236, EC 6.2.1.1). Catalysed by acetyl-CoA synthetase: acsA_2, acsA_3.
  Acetaldehyde <=> Acetate. Acetaldehyde + NAD+ + H2O <=> Acetate + NADH + H+ (R00710, EC 1.2.1.3). Catalysed by alcohol / (R,R)-butanediol / aldehyde dehydrogenase: adh (CKCBHOJB_00727).
  Acetaldehyde <=> Acetate. Acetaldehyde + NADP+ + H2O <=> Acetate + NADPH + H+ (R00711, EC 1.2.1.-). Catalysed by aldehyde dehydrogenase: ald1 (CKCBHOJB_02630).
  Pyruvate <=> (R)-Lactate. (R)-Lactate + 2 Ferricytochrome c <=> Pyruvate + 2 Ferrocytochrome c + 2 H+ (R00197, EC 1.1.2.4). Catalysed by D-lactate dehydrogenase (cytochrome): CKCBHOJB_00899.
  Acetyl phosphate <=> Acetate. Acetyl phosphate + H2O <=> Acetate + Orthophosphate (R00317, EC 3.6.1.7). Catalysed by acylphosphatase: yccX (CKCBHOJB_01181).
  Pyruvate <=> L-Cysteine. L-Cysteine + H2O <=> Hydrogen sulfide + Pyruvate + Ammonia (R00782, EC 4.4.1.13). Catalysed by cysteine-S-conjugate beta-lyase: patB.
  L-Cystine <=> Thiocysteine. L-Cystine + H2O <=> Pyruvate + Ammonia + Thiocysteine (R02408, EC 4.4.1.13). Catalysed by cysteine-S-conjugate beta-lyase: patB.
  Pyruvate <=> D-Alanine. D-Alanine + 2-Oxoglutarate <=> Pyruvate + D-Glutamate (R01148, EC 2.6.1.21). Catalysed by D-alanine transaminase: dat.
  D-Alanine <=> D-Alanyl-D-alanine. ATP + 2 D-Alanine <=> ADP + Orthophosphate + D-Alanyl-D-alanine (R01150, EC 6.3.2.4). Catalysed by D-alanine-D-alanine ligase: ddlB (CKCBHOJB_00775).
  Pyruvate <=> D-Alanine. D-Amino acid + Pyruvate <=> 2-Oxo acid + D-Alanine (R01344, EC 2.6.1.21). Catalysed by D-alanine transaminase: dat.
  Pyruvate <=> Mercaptopyruvate. Mercaptopyruvate + Thioredoxin <=> Hydrogen sulfide + Pyruvate + Thioredoxin disulfide (R03105, EC 2.8.1.2). Catalysed by thiosulfate/3-mercaptopyruvate sulfurtransferase: rhdA (CKCBHOJB_00408), sseB (CKCBHOJB_02892).
  L-Cysteine + [Enzyme]-cysteine <=> [Enzyme]-S-sulfanylcysteine. [Enzyme]-cysteine + L-Cysteine <=> [Enzyme]-S-sulfanylcysteine + L-Alanine (R07460, EC 2.8.1.7). Catalysed by cysteine desulfurase: nifS (CKCBHOJB_02004), iscS (CKCBHOJB_02005).
  Methylglyoxal <=> Hydroxyacetone. Methylglyoxal + NADPH + H+ <=> Hydroxyacetone + NADP+ (R02528, EC 1.1.1.-). Catalysed by NADP-dependent alcohol dehydrogenase: yqhD (CKCBHOJB_01604).
  Phosphoenolpyruvate <=> Pyruvate. Nucleoside triphosphate + Pyruvate <=> NDP + Phosphoenolpyruvate (R02320, EC 2.7.1.40). Catalysed by pyruvate kinase: pykA, ttuE.
  Phosphoenolpyruvate <=> Enolpyruvoyl-2-diphospho-5'-guanosine. Phosphoenolpyruvate + GTP <=> Enolpyruvoyl-2-diphospho-5'-guanosine + Diphosphate (R12646, EC 2.7.7.105). Catalysed by 2-phospho-L-lactate/phosphoenolpyruvate guanylyltransferase: cofC_1, cofC_2.
  Enolpyruvoyl-2-diphospho-5'-guanosine <=> Dehydro coenzyme F420-0. Enolpyruvoyl-2-diphospho-5'-guanosine + 7,8-Didemethyl-8-hydroxy-5-deazariboflavin <=> GMP + Dehydro coenzyme F420-0 (R12648, EC 2.7.8.28). Catalysed by LPPG:FO 2-phospho-L-lactate transferase: cofD.
  Oxaloacetate <=> L-Aspartate. L-Aspartate + H2O + Oxygen <=> Oxaloacetate + Ammonia + Hydrogen peroxide (R00357, EC 1.4.3.16). Catalysed by L-aspartate oxidase: nadB.
  2-Oxoglutarate <=> Succinyl-CoA. 2-Oxoglutarate + CoA + NAD+ <=> Succinyl-CoA + CO2 + NADH + H+ (R08549, EC 1.2.1.105). Catalysed by 2-oxoglutarate dehydrogenase E1 component: sucA; dihydrolipoyl dehydrogenase: lpdA_1, lpd, lpdA_2; 2-oxoglutarate dehydrogenase E2 component (dihydrolipoamide succinyltransferase): sucB.
  5'-Methylthioadenosine <=> 5'-S-Methyl-5'-thioinosine. 5'-Methylthioadenosine + H2O <=> 5'-S-Methyl-5'-thioinosine + Ammonia (R09660, EC 3.5.4.31). Catalysed by 5-methylthioadenosine/S-adenosylhomocysteine deaminase: mtaD (CKCBHOJB_01405).
  5'-S-Methyl-5'-thioinosine <=> S-Methyl-5-thio-D-ribose 1-phosphate. 5'-S-Methyl-5'-thioinosine + Orthophosphate <=> Hypoxanthine + S-Methyl-5-thio-D-ribose 1-phosphate (R09668, EC 2.4.2.44). Catalysed by 5'-methylthioinosine phosphorylase: CKCBHOJB_02022.
  2-Hydroxy-6-oxoocta-2,4,7-trienoate <=> 3-Vinylcatechol. 3-Vinylcatechol + Oxygen <=> 2-Hydroxy-6-oxoocta-2,4,7-trienoate (R05404, EC 1.13.11.2). Catalysed by catechol 2,3-dioxygenase: xylE_1, xylE_2.
  2-Methylpropanoyl-CoA <=> 2-Methylprop-2-enoyl-CoA. 2-Methylpropanoyl-CoA + Acceptor <=> 2-Methylprop-2-enoyl-CoA + Reduced acceptor (R02661, EC 1.3.8.1). Catalysed by butyryl-CoA dehydrogenase: mmgC_2.
  2-Methylprop-2-enoyl-CoA <=> (S)-3-Hydroxyisobutyryl-CoA. 2-Methylprop-2-enoyl-CoA + H2O <=> (S)-3-Hydroxyisobutyryl-CoA (R04224, EC 4.2.1.17). Catalysed by enoyl-CoA hydratase: echA8_1, paaF_2; 3-hydroxyacyl-CoA dehydrogenase / enoyl-CoA hydratase / 3-hydroxybutyryl-CoA epimerase: fadJ_1, fadJ_2.
  (S)-Methylmalonate semialdehyde <=> Propanoyl-CoA. (S)-Methylmalonate semialdehyde + CoA + NAD+ <=> Propanoyl-CoA + CO2 + NADH + H+ (R00935, EC 1.2.1.27). Catalysed by malonate-semialdehyde dehydrogenase (acetylating) / methylmalonate-semialdehyde dehydrogenase: bauC.
  (9Z,12Z,15Z)-Octadecatrienoic acid <=> Phosphatidylcholine. Phosphatidylcholine + H2O <=> 1-Acyl-sn-glycero-3-phosphocholine + (9Z,12Z,15Z)-Octadecatrienoic acid (R07859, EC 3.1.1.4). Catalysed by phospholipase A1/A2: pldA (CKCBHOJB_01177).
  (9Z,12Z,15Z)-Octadecatrienoic acid <=> Phosphatidylcholine. Phosphatidylcholine + H2O <=> 2-Acyl-sn-glycero-3-phosphocholine + (9Z,12Z,15Z)-Octadecatrienoic acid (R07860, EC 3.1.1.32). Catalysed by phospholipase A1/A2: pldA.
  D-Phenylalanine <=> Phenylpyruvate. D-Phenylalanine + H2O + Quinone <=> Phenylpyruvate + Ammonia + Hydroquinone (R01374, EC 1.4.5.1). Catalysed by D-amino-acid dehydrogenase: dadA1_1 (CKCBHOJB_01025), dadA1_2 (CKCBHOJB_03513).
  D-Phenylalanine <=> Phenylpyruvate. D-Phenylalanine + 2-Oxoglutarate <=> Phenylpyruvate + D-Glutamate (R01582, EC 2.6.1.21). Catalysed by D-alanine transaminase: dat.
  2-Phenylacetamide <=> Phenylacetic acid. 2-Phenylacetamide + H2O <=> Phenylacetic acid + Ammonia (R02540, EC 3.5.1.4). Catalysed by amidase: nylA (CKCBHOJB_02312), amiE (CKCBHOJB_03325).
  Phenylacetic acid <=> Phenylacetaldehyde. Phenylacetaldehyde + NAD+ + H2O <=> Phenylacetic acid + NADH + H+ (R02536, EC 1.2.1.39). Catalysed by phenylacetaldehyde dehydrogenase: styD (CKCBHOJB_03177).
  3-Fumarylpyruvate <=> Fumarate + Pyruvate. 3-Fumarylpyruvate + H2O <=> Fumarate + Pyruvate (R01085, EC 3.7.1.20). Catalysed by fumarylpyruvate hydrolase: nagK (CKCBHOJB_01195).
  L-Phenylalanine <=> 2-Phenylacetamide. L-Phenylalanine + Oxygen <=> 2-Phenylacetamide + CO2 (R00698, EC 1.11.1.21). Catalysed by catalase-peroxidase: katG (CKCBHOJB_01603).
  4-Hydroxyphenylacetaldehyde <=> 4-Hydroxyphenylacetate. 4-Hydroxyphenylacetaldehyde + NAD+ + H2O <=> 4-Hydroxyphenylacetate + NADH + H+ (R02695, EC 1.2.1.39). Catalysed by phenylacetaldehyde dehydrogenase: styD.
  4-Coumaryl alcohol <=> p-Hydroxyphenyl lignin (R04007, EC 1.11.1.21). Catalysed by catalase-peroxidase: katG.
  Coniferyl alcohol <=> Guaiacyl lignin (R02596, EC 1.11.1.21). Catalysed by catalase-peroxidase: katG.
  Sinapyl alcohol <=> Syringyl lignin (R03919, EC 1.11.1.21). Catalysed by catalase-peroxidase: katG.
  Itaconate <=> Itaconyl-CoA. ATP + Itaconate + CoA <=> ADP + Orthophosphate + Itaconyl-CoA (R02404, EC 6.2.1.5). Catalysed by succinyl-CoA synthetase alpha subunit: sucD; succinyl-CoA synthetase beta subunit: sucC.
  D-Fructose 6-phosphate <=> D-Fructose 1,6-bisphosphate. Diphosphate + D-Fructose 6-phosphate <=> Orthophosphate + D-Fructose 1,6-bisphosphate (R00764, EC 2.7.1.90). Catalysed by ATP-dependent phosphofructokinase / diphosphate-dependent phosphofructokinase: pfp.
  GTP <=> Guanosine 3'-diphosphate 5'-triphosphate. ATP + GTP <=> AMP + Guanosine 3'-diphosphate 5'-triphosphate (R00429, EC 2.7.6.5). Catalysed by GTP pyrophosphokinase: relA (CKCBHOJB_01948); GTP diphosphokinase / guanosine-3',5'-bis(diphosphate) 3'-diphosphatase: spoT_2 (CKCBHOJB_03536).
  Guanosine 3'-diphosphate 5'-triphosphate <=> Guanosine 3',5'-bis(diphosphate). Guanosine 3'-diphosphate 5'-triphosphate + H2O <=> Guanosine 3',5'-bis(diphosphate) + Orthophosphate (R03409, EC 3.6.1.11, 3.6.1.40). Catalysed by exopolyphosphatase / guanosine-5'-triphosphate,3'-diphosphate pyrophosphatase: ppx (CKCBHOJB_01950).
  Guanosine 3',5'-bis(diphosphate) <=> GDP. Guanosine 3',5'-bis(diphosphate) + H2O <=> GDP + Diphosphate (R00336, EC 3.1.7.2). Catalysed by GTP diphosphokinase / guanosine-3',5'-bis(diphosphate) 3'-diphosphatase: spoT_2.
  GDP <=> GTP. GTP + Pyruvate <=> GDP + Phosphoenolpyruvate (R00430, EC 2.7.1.40). Catalysed by pyruvate kinase: pykA, ttuE.
  GTP <=> 3',5'-Cyclic GMP. GTP <=> 3',5'-Cyclic GMP + Diphosphate (R00434, EC 4.6.1.1). Catalysed by adenylate cyclase: cyaB_2 (CKCBHOJB_03015).
  Guanine <=> GMP. GMP + Diphosphate <=> Guanine + 5-Phospho-alpha-D-ribose 1-diphosphate (R01229, EC 2.4.2.22, 2.4.2.8). Catalysed by hypoxanthine phosphoribosyltransferase: hpt (CKCBHOJB_03267); xanthine phosphoribosyltransferase: xpt (CKCBHOJB_01779).
  Xanthine <=> Xanthosine 5'-phosphate. Xanthosine 5'-phosphate + Diphosphate <=> Xanthine + 5-Phospho-alpha-D-ribose 1-diphosphate (R02142, EC 2.4.2.22, 2.4.2.8). Catalysed by hypoxanthine phosphoribosyltransferase: hpt; xanthine phosphoribosyltransferase: xpt.
  Xanthosine 5'-phosphate <=> Xanthosine. Xanthosine 5'-phosphate + H2O <=> Xanthosine + Orthophosphate (R02719, EC 3.1.3.5). Catalysed by 5'/3'-nucleotidase: surE.
  Xanthosine <=> Xanthine. Xanthosine + Orthophosphate <=> Xanthine + alpha-D-Ribose 1-phosphate (R02297, EC 2.4.2.1). Catalysed by purine/pyrimidine-nucleoside phosphorylase: ppnP.
  dGTP <=> dGMP. dGTP + H2O <=> dGMP + Diphosphate (R01855, EC 3.6.1.-). Catalysed by XTP/dITP diphosphohydrolase: CKCBHOJB_03543.
  dGTP <=> Deoxyguanosine. dGTP + H2O <=> Deoxyguanosine + Triphosphate (R01856, EC 3.1.5.1). Catalysed by dGTPase: dgt (CKCBHOJB_03091).
  Deoxyguanosine <=> dGMP. dGMP + H2O <=> Deoxyguanosine + Orthophosphate (R01968, EC 3.1.3.5). Catalysed by 5'/3'-nucleotidase: surE.
  Dihydrofolate <=> Folate. Dihydrofolate + NAD+ <=> Folate + NADH + H+ (R02235, EC 1.5.1.3). Catalysed by dihydrofolate reductase: dhfrIII.
  Folate <=> Tetrahydrofolate. Tetrahydrofolate + 2 NAD+ <=> Folate + 2 NADH + 2 H+ (R00937, EC 1.5.1.3). Catalysed by dihydrofolate reductase: dhfrIII.
  Tetrahydrofolate <=> 10-Formyltetrahydrofolate. 10-Formyltetrahydrofolate + H2O <=> Formate + Tetrahydrofolate (R00944, EC 3.5.1.10). Catalysed by formyltetrahydrofolate deformylase: purU_1 (CKCBHOJB_00423), purU_2 (CKCBHOJB_00448).
  Tetrahydrofolate <=> 10-Formyltetrahydrofolate. L-Methionyl-tRNA + 10-Formyltetrahydrofolate <=> Tetrahydrofolate + N-Formylmethionyl-tRNA (R03940, EC 2.1.2.9). Catalysed by methionyl-tRNA formyltransferase: fmt (CKCBHOJB_00086).
  Tetrahydrofolate <=> 5,10-Methenyltetrahydrofolate. 5'-Phosphoribosylglycinamide + 5,10-Methenyltetrahydrofolate + H2O <=> 5'-Phosphoribosyl-N-formylglycinamide + Tetrahydrofolate (R04326, EC 2.1.2.2). Catalysed by phosphoribosylglycinamide formyltransferase 1: purN.
  Folate <=> Tetrahydrofolate. Tetrahydrofolate + 2 NADP+ <=> Folate + 2 NADPH + 2 H+ (R00940, EC 1.5.1.3). Catalysed by dihydrofolate reductase: dhfrIII.
  Dihydrofolate <=> Folate. Dihydrofolate + NADP+ <=> Folate + NADPH + H+ (R02236, EC 1.5.1.3). Catalysed by dihydrofolate reductase: dhfrIII.
  L-Methionine <=> Methanethiol. O-Acetyl-L-homoserine + Methanethiol <=> L-Methionine + Acetate (R00651, EC 2.5.1.49). Catalysed by O-acetylhomoserine (thiol)-lyase: mdeA (CKCBHOJB_01596).
  Thiosulfate <=> Sulfite. Thiosulfate + Cyanide ion <=> Sulfite + Thiocyanate (R01931, EC 2.8.1.1). Catalysed by thiosulfate/3-mercaptopyruvate sulfurtransferase: rhdA, sseB.
  Sulfate <=> Adenylyl sulfate. ADP + Sulfate <=> Orthophosphate + Adenylyl sulfate (R00530, EC 2.7.7.5). Catalysed by sulfate adenylyltransferase (ADP) / ATP adenylyltransferase: CKCBHOJB_00564, CKCBHOJB_01649.
  Adenylyl sulfate <=> P1,P4-Bis(5'-adenosyl)tetraphosphate. Adenylyl sulfate + ATP <=> Sulfate + P1,P4-Bis(5'-adenosyl)tetraphosphate (R01618, EC 2.7.7.53). Catalysed by sulfate adenylyltransferase (ADP) / ATP adenylyltransferase: CKCBHOJB_00564, CKCBHOJB_01649.
  P1,P4-Bis(5'-adenosyl)tetraphosphate <=> ADP. P1,P4-Bis(5'-adenosyl)tetraphosphate + H2O <=> 2 ADP (R00125, EC 3.6.1.41). Catalysed by bis(5'-nucleosyl)-tetraphosphatase (symmetrical): apaH (CKCBHOJB_00742).
  AMP <=> Adenine. AMP + H2O <=> Adenine + D-Ribose 5-phosphate (R00182, EC 3.2.2.4). Catalysed by AMP nucleosidase: amn (CKCBHOJB_00096).
